bg11-EX_photon_e:95.61-rnase_mutant_30Context_Model (extrevaro/e-merlin): Vitamins and Cofactor Biosynthesis
Organism: an organism or community that the file does not name
4 reactions and 2 genes.
The model file names no subsystems; reactions are grouped by the subsystem or pathway that their identifiers have in BiGG, VMH, KEGG or MetaCyc, so a group may be only a fragment of its pathway.

1. Cob(II)yrinic acid a,c-diamide reductase
   Nicotinamide adenine dinucleotide - reduced + 2 Cob(II)yrinate a,c diamide => H+ + Nicotinamide adenine dinucleotide + 2 Cob(I)yrinate a,c diamide  (cytosol)

2. Adenosylcobinamide-phosphate synthase, EC 6.3.1.10
   ATP C10H12N5O13P3 + Adenosyl-cobyric acid + 1-Aminopropan-2-ol => ADP C10H12N5O10P2 + H+ + Phosphate + Adenosyl cobinamide  (cytosol)
   Genes: SGL_RS12265

3. Adenosylcobinamide-phosphate synthase, EC 6.3.1.10
   ATP C10H12N5O13P3 + Adenosyl-cobyric acid + D-1-Aminopropan-2-ol O-phosphate => ADP C10H12N5O10P2 + H+ + Adenosyl cobinamide phosphate + Phosphate  (cytosol)
   Genes: SGL_RS12265

4. Phosphopantothenate-cysteine ligase, EC 6.3.2.5
   CTP C9H12N3O14P3 + L-Cysteine + D-4'-Phosphopantothenate => H+ + Phosphate + CDP C9H12N3O11P2 + N-((R)-4-Phosphopantothenoyl)-L-cysteine  (cytosol)
   Genes: SGL_RS08945

Genes: SGL_RS12265, SGL_RS08945